One subsystem of KBase model GCF_000270305.1, a genome-scale metabolic model of Clostridium sp. SY8519: 39 reactions and 43 genes.
The model file names no subsystems; reactions are grouped by the subsystem or pathway that their identifiers have in BiGG, VMH, KEGG or MetaCyc, so a group may be only a fragment of its pathway.

1. ATP:CMP phosphotransferase, EC 2.7.4.14, 2.7.4.25
   ATP + CMP + H+ <-> ADP + CDP  (cytosol)
   Genes: CXIVA_RS07765 and CXIVA_RS02310 and CXIVA_RS08955 and CXIVA_RS02295 and CXIVA_RS01700 and CXIVA_RS12475 and CXIVA_RS11695 and CXIVA_RS04385

2. ATP:dCMP phosphotransferase, EC 2.7.4.14, 2.7.4.25
   ATP + H+ + dCMP <-> ADP + dCDP  (cytosol)
   Genes: CXIVA_RS02310 and CXIVA_RS08955 and CXIVA_RS07765 and CXIVA_RS02295 and CXIVA_RS01700 and CXIVA_RS12475 and CXIVA_RS11695 and CXIVA_RS04385

3. dCMP aminohydrolase, EC 3.5.4.12
   H2O + H+ + dCMP -> NH3 + dUMP  (cytosol)
   Genes: CXIVA_RS04310

4. 5,10-Methylenetetrahydrofolate:dUMP C-methyltransferase, EC 2.1.1.45
   5-10-Methylenetetrahydrofolate + dUMP -> dTMP + Dihydrofolate  (cytosol)
   Genes: CXIVA_RS08360

5. ATP:dTMP phosphotransferase, EC 2.7.4.12, 2.7.4.13, 2.7.4.9
   ATP + H+ + dTMP -> ADP + dTDP  (cytosol)

6. Orotidine-5'-phosphate:diphosphate phospho-alpha-D-ribosyl-transferase, EC 2.4.2.10
   PRPP + Orotate -> PPi + H+ + Orotidylic acid  (cytosol)
   Genes: CXIVA_RS02610

7. orotidine-5'-phosphate carboxy-lyase (UMP-forming), EC 4.1.1.23
   H+ + Orotidylic acid -> CO2 + UMP  (cytosol)
   Genes: CXIVA_RS02625

8. GTP:uridine 5'-phosphotransferase, EC 2.7.1.48
   GTP + Uridine <-> GDP + H+ + UMP  (cytosol)
   Genes: CXIVA_RS12385

9. ATP:uridine 5'-phosphotransferase, EC 2.7.1.48
   ATP + Uridine <-> ADP + H+ + UMP  (cytosol)
   Genes: CXIVA_RS12385

10. ITP:uridine 5'-phosphotransferase, EC 2.7.1.48
   ITP + Uridine <-> H+ + IDP + UMP  (cytosol)
   Genes: CXIVA_RS12385

11. ITP:cytidine 5'-phosphotransferase, EC 2.7.1.48
   ITP + Cytidine <-> CMP + H+ + IDP  (cytosol)
   Genes: CXIVA_RS07765 and CXIVA_RS02310 and CXIVA_RS08955 and CXIVA_RS01700 and CXIVA_RS02295 and CXIVA_RS12475 and CXIVA_RS11695 and CXIVA_RS04385

12. ATP:UMP phosphotransferase, EC 2.7.4.14, 2.7.4.22, 2.7.4.4
   ATP + H+ + UMP -> ADP + UDP  (cytosol)

13. (S)-Dihydroorotate amidohydrolase, EC 3.5.2.3
   H2O + S-Dihydroorotate <-> H+ + N-Carbamoyl-L-aspartate  (cytosol)
   Genes: CXIVA_RS02630 and CXIVA_RS07325

14. GTP:cytidine 5'-phosphotransferase, EC 2.7.1.-, 2.7.1.48
   GTP + Cytidine <-> GDP + CMP + H+  (cytosol)
   Genes: CXIVA_RS12385

15. 2',3'-Cyclic CMP 3'-nucleotidohydrolase, EC 3.1.4.16
   H2O + 2',3'-Cyclic CMP -> H+ + 3'-CMP  (cytosol)
   Genes: CXIVA_RS10695

16. 2',3'-Cyclic UMP 3'-nucleotidohydrolase, EC 3.1.4.16
   H2O + 2',3'-Cyclic UMP -> H+ + 3'-UMP  (cytosol)
   Genes: CXIVA_RS10695

17. P1,P4-bis(5'-uridyl)-tetraphosphate uridylohydrolase, EC 3.6.1.17
   H2O + UppppU -> UTP + H+ + UMP  (cytosol)
   Genes: CXIVA_RS03845

18. UTP:L-glutamine amido-ligase (ADP-forming), EC 6.3.4.2
   H2O + ATP + L-Glutamine + UTP -> ADP + Phosphate + L-Glutamate + CTP + 2 H+  (cytosol)
   Genes: CXIVA_RS01915

19. 2'-Deoxyuridine 5'-triphosphate:oxydized-thioredoxin 2'-oxidoreductase, EC 1.17.4.2
   CTP + trdrd -> H2O + dCTP + trdox  (cytosol)
   Genes: CXIVA_RS13270 and CXIVA_RS06820

20. NADPH:oxidized-thioredoxin oxidoreductase, EC 1.6.4.5, 1.8.1.9
   NADPH + H+ + trdox <-> NADP + trdrd  (cytosol)
   Genes: CXIVA_RS07750 and CXIVA_RS06135

21. 2'-Deoxyuridine 5'-triphosphate:oxydized-thioredoxin 2'-oxidoreductase, EC 1.17.4.2
   UTP + trdrd -> H2O + dUTP + trdox  (cytosol)
   Genes: CXIVA_RS06820 and CXIVA_RS13270

22. dUTP nucleotidohydrolase, EC 3.6.1.19, 3.6.1.23
   H2O + dUTP -> PPi + 2 H+ + dUMP  (cytosol)
   Genes: CXIVA_RS10590

23. UTP:ammonia ligase(ADP-forming), EC 6.3.4.2
   ATP + NH3 + UTP <-> ADP + Phosphate + CTP + 2 H+  (cytosol)
   Genes: CXIVA_RS01915

24. UTP:cytidine 5'-phosphotransferase, EC 2.7.1.48
   UTP + Cytidine <-> UDP + CMP + H+  (cytosol)
   Genes: CXIVA_RS12385

25. hydrogen-carbonate:L-glutamine amido-ligase (ADP-forming, carbamate-phosphorylating), EC 6.3.5.5
   H2O + 2 ATP + L-Glutamine + H2CO3 -> 2 ADP + Phosphate + L-Glutamate + 2 H+ + Carbamoylphosphate  (cytosol)
   Genes: CXIVA_RS08510 and CXIVA_RS08505

26. Carbamoyl-phosphate:L-aspartate carbamoyltransferase, EC 2.1.3.2
   L-Aspartate + Carbamoylphosphate -> Phosphate + H+ + N-Carbamoyl-L-aspartate  (cytosol)
   Genes: CXIVA_RS13065 or CXIVA_RS13070

27. ATP:cytidine 5'-phosphotransferase, EC 2.7.1.-, 2.7.1.213, 2.7.1.48
   ATP + Cytidine <-> ADP + CMP + H+  (cytosol)
   Genes: CXIVA_RS12385

28. Deoxycytidine aminohydrolase, EC 3.5.4.14, 3.5.4.5
   H2O + H+ + Deoxycytidine -> NH3 + Deoxyuridine  (cytosol)
   Genes: CXIVA_RS12080

29. deoxyuridine:orthophosphate 2-deoxy-D-ribosyltransferase, EC 2.4.2.1, 2.4.2.23, 2.4.2.3
   Phosphate + Deoxyuridine <-> Uracil + deoxyribose-1-phosphate  (cytosol)
   Genes: CXIVA_RS12370 and CXIVA_RS05480

30. uracil hydro-lyase (adding D-ribose 5-phosphate;pseudouridine-5'-phosphate-forming), EC 3.2.-.-, 4.2.1.70
   Uracil + ribose-5-phosphate -> H2O + Pseudouridine 5'-phosphate  (cytosol)
   Genes: (CXIVA_RS03215 and CXIVA_RS06170 and CXIVA_RS11730) or (CXIVA_RS12220 and CXIVA_RS11480 and CXIVA_RS06150 and CXIVA_RS11325)

31. UMP:diphosphate phospho-alpha-D-ribosyltransferase, EC 2.4.2.9
   Uracil + PRPP -> PPi + H+ + UMP  (cytosol)
   Genes: CXIVA_RS07260

32. Uridine:phosphate alpha-D-ribosyltransferase, EC 2.4.2.2, 2.4.2.3
   Phosphate + Uridine <-> Uracil + Ribose 1-phosphate  (cytosol)
   Genes: CXIVA_RS00220

33. 5,6-Dihydrouracil:NADP+ oxidoreductase, EC 1.3.1.2
   NADP + Hydrouracil <-> NADPH + H+ + Uracil  (cytosol)
   Genes: CXIVA_RS01710

34. 5,6-Dihydrouracil amidohydrolase, EC 3.5.2.2
   H2O + Hydrouracil -> H+ + 3-Ureidopropanoate  (cytosol)
   Genes: CXIVA_RS09655 and CXIVA_RS01715

35. N-Carbamoyl-beta-alanine amidohydrolase, EC 3.5.1.6
   H2O + 2 H+ + 3-Ureidopropanoate -> CO2 + NH3 + beta-Alanine  (cytosol)
   Genes: CXIVA_RS01705

36. 5,6-Dihydrothymine:NADP+ oxidoreductase, EC 1.3.1.2
   NADP + Dihydrothymine <-> NADPH + H+ + Thymine  (cytosol)
   Genes: CXIVA_RS01710

37. Cytidine aminohydrolase, EC 3.5.4.5
   H2O + H+ + Cytidine -> NH3 + Uridine  (cytosol)
   Genes: CXIVA_RS12080

38. 5,6-Dihydrothymine amidohydrolase, EC 3.5.2.2
   H2O + Dihydrothymine -> H+ + 3-Ureidoisobutyrate  (cytosol)
   Genes: CXIVA_RS09655 and CXIVA_RS01715

39. 3-Ureidoisobutyrate amidohydrolase, EC 3.5.1.6
   H2O + 2 H+ + 3-Ureidoisobutyrate -> CO2 + NH3 + 3-Aminoisobutanoate  (cytosol)
   Genes: CXIVA_RS01705

Genes: CXIVA_RS07765, CXIVA_RS02310, CXIVA_RS08955, CXIVA_RS02295, CXIVA_RS01700, CXIVA_RS12475, CXIVA_RS11695, CXIVA_RS04385, CXIVA_RS01705, CXIVA_RS13270, CXIVA_RS06820, CXIVA_RS02625, CXIVA_RS04310, CXIVA_RS02610, CXIVA_RS02630, CXIVA_RS07325, CXIVA_RS12385, CXIVA_RS10695, CXIVA_RS03215, CXIVA_RS06170, CXIVA_RS11730, CXIVA_RS12220, CXIVA_RS11480, CXIVA_RS06150, CXIVA_RS11325, CXIVA_RS07260, CXIVA_RS01915, CXIVA_RS13065, CXIVA_RS13070, CXIVA_RS03845, CXIVA_RS08510, CXIVA_RS08505, CXIVA_RS00220, CXIVA_RS12080, CXIVA_RS09655, CXIVA_RS01715, CXIVA_RS01710, CXIVA_RS12370, CXIVA_RS05480, CXIVA_RS10590, CXIVA_RS07750, CXIVA_RS06135, CXIVA_RS08360

Subsystem: Pyrimidine metabolism